L-methionine degradation II in an organism or community that the file does not name
Subsystem of Gallimonas_sp944367465_corn_gapFilled_adapted (ParkinsonLab/Chicken_microbiome), a genome-scale metabolic model of an organism or community that the file does not name. It holds 4 reactions and 1 gene.

1. L-methionine methanethiol-lyase (deaminating;2-oxobutanoate-forming) (rxn00456_c0), EC 4.4.1.11
   H2O + L-Methionine → NH3 + MTTL + 2-Oxobutyrate  (cytosol)
   Genes: k141_439_6373_7635

2. Selenomethionine methanethiol-lyase (deaminating) (rxn03263_c0), EC 4.4.1.11
   H2O + Selenomethionine ⇌ NH3 + 2-Oxobutyrate + Methaneselenol  (cytosol)
   Genes: k141_439_6373_7635

3. L-methionine methanethiol-lyase (rxn14359_c0), EC 4.4.1.11
   L-Methionine ⇌ MTTL + 2-Aminobut-2-enoate  (cytosol)
   Genes: k141_439_6373_7635

4. 2-Aminobut-2-enoate aminohydrolase (spontaneous) (rxn14167_c0), EC 4.4.1.11
   H2O + 2-Aminobut-2-enoate → NH3 + 2-Oxobutyrate  (cytosol)
   Genes: k141_439_6373_7635